Folate Metabolism in an organism or community that the file does not name
Subsystem of CP008896 (sDiegoMart/coralme), a genome-scale metabolic model of an organism or community that the file does not name. It holds 9 reactions and 14 genes.
The model file names no subsystems; reactions are grouped by the subsystem or pathway that their identifiers have in BiGG, VMH, KEGG or MetaCyc, so a group may be only a fragment of its pathway.

reaction | equation | compartment | EC | gene rule | PMID
Glycolaldehyde dehydrogenase | H2O + NAD+ + Glycolaldehyde → 2 H+ + NADH + Glycolate | cytosol | 1.2.1.21, 1.2.1.- | G_PA14_11810 or G_PA14_11810 | -
2-amino-4-hydroxy-6-hydroxymethyldihydropteridine diphosphokinase | ATP + 2 Amino 4 hydroxy 6 hydroxymethyl 7 8 dihydropteridine → H+ + AMP + 2 Amino 4 hydroxy 6 hydroxymethyl 7 8 dihydropteridine diphosphate | cytosol | 2.7.6.3 | G_PA14_62570 or G_PA14_07600 | -
Dihydropteroate synthase | 4-Aminobenzoate + 2 Amino 4 hydroxy 6 hydroxymethyl 7 8 dihydropteridine diphosphate → Diphosphate + Dihydropteroate | cytosol | 2.5.1.15 | G_PA14_62850 | -
Formyltetrahydrofolate deformylase | 10-Formyltetrahydrofolate + H2O → H+ + Formate + 5,6,7,8-Tetrahydrofolate | cytosol | 3.5.1.10 | G_PA14_56060 or G_PA14_71530 | -
Glycine Cleavage System | NAD+ + Glycine + 5,6,7,8-Tetrahydrofolate → Ammonium + NADH + CO2 + 5,10-Methylenetetrahydrofolate | cytosol | 1.4.4.2, 1.8.1.4, 2.1.2.10 | (G_PA14_68860 and G_PA14_68850 and G_PA14_68870 and G_PA14_43970) or (G_PA14_32985 and G_PA14_68850 and G_PA14_33040 and G_PA14_43970) | -
5 10 methylenetetrahydrofolatereductase  NADPH | 2 H+ + NADPH + 5,10-Methylenetetrahydrofolate → NADP+ + 5-Methyltetrahydrofolate | cytosol | 1.5.1.20 | G_PA14_05590 | -
Methylenetetrahydrofolate dehydrogenase (NADP) | NADP+ + 5,10-Methylenetetrahydrofolate ⇌ NADPH + 5,10-Methenyltetrahydrofolate | cytosol | 1.5.1.5, 3.5.4.9 | G_PA14_41350 | -
Methenyltetrahydrofolate cyclohydrolase | H2O + 5,10-Methenyltetrahydrofolate ⇌ 10-Formyltetrahydrofolate + H+ | cytosol | 1.5.1.15, 3.5.4.9, 1.5.1.5 | G_PA14_41350 | -
5,10-methylenetetrahydrofolate reductase (NADH) | 2 H+ + NADH + 5,10-Methylenetetrahydrofolate → NAD+ + 5-Methyltetrahydrofolate | cytosol | 1.5.1.20 | G_PA14_05590 | -